Reactions with no subsystem in an organism or community that the file does not name (part 3 of 3)
Subsystem of bin_016 (David-Lee86/min-com-choc), a genome-scale metabolic model of an organism or community that the file does not name. It holds 477 reactions and 354 genes.

315. LDP-Glc
   a [lipoyl-carrier protein]-N6-[(R)-dihydrolipoyl]-L-lysine + NAD+ => a [lipoyl-carrier protein]-N6-[(R)-lipoyl]-L-lysine + NADH + H+  (cytosol)
   Genes: bin_016_contig64_9308_10729_+

316. Maltodextrin glucosidase (maltotriose)
   maltotriose + H2O => maltose + D-glucopyranose  (cytosol)
   Genes: (bin_016_contig25_26028_26327_-) or (bin_016_contig25_25394_25888_-) or (bin_016_contig25_26366_27085_-)

317. alpha-D-Glucoside glucohydrolase
   maltose + H2O => 2 D-glucopyranose  (cytosol)
   Genes: (bin_016_contig25_26028_26327_-) or (bin_016_contig25_25394_25888_-) or (bin_016_contig25_26366_27085_-)

318. RXN-10245
   (2Z,4Z)-2-chloro-5-hydroxyhexa-2,4-dienedioate <=> (3E)-2-chloro-5-oxohex-3-enedioate  (cytosol)
   Genes: bin_016_contig15_7366_7566_+

319. RXN-7716
   a [2-oxoglutarate dehydrogenase E2 protein] N6-dihydrolipoyl-L-lysine + NAD+ => a [2-oxoglutarate dehydrogenase E2 protein] N6-lipoyl-L-lysine + NADH + H+  (cytosol)
   Genes: bin_016_contig64_9308_10729_+

320. RXN-22604
   (R)-lactate + H+ <=> (R)-lactic acid  (cytosol)

321. LacR
   (R)-lactic acid <=> (S)-lactic acid  (cytosol)

322. RXN-22388
   dihydrogen phosphate <=> phosphate + H+  (cytosol)

323. RXN-11811
   ammonia + H+ <=> ammonium  (cytosol)

324. RXN-21266
   a purine base lesion in DNA + H2O => a [DNA]-nucleotide-3'-phosphate + a 5'-phospho-[DNA] + 4-oxo-2-pentenal + a modified nucleobase  (cytosol)
   Genes: bin_016_contig55_37494_38339_-

325. RXN-14812
   keto-D-fructose 6-phosphate <=> β-D-fructofuranose 6-phosphate  (cytosol)

326. Fenton reaction
   hydrogen peroxide + Fe2+ => hydroxyl radical + OH- + Fe3+  (cytosol)

327. RXN-11409
   GTP + 2 hydroxyl radical => 8-oxo-GTP + H2O  (cytosol)

328. RXN-19546
   felinine => 3-methyl-3-sulfanylbutan-1-ol + 2-aminoprop-2-enoate  (cytosol)

329. 2-Aminoacrylate aminohydrolase
   2-aminoprop-2-enoate + H2O => pyruvate + ammonium  (cytosol)

330. RXN-15582
   an L-cysteine-S-conjugate <=> a thiol + 2-aminoprop-2-enoate  (cytosol)

331. E. coli exonuclease V
   a double stranded DNA + H2O => a 5'-phosphooligonucleotide  (cytosol)
   Genes: bin_016_contig19_6774_9140_-

332. RXN-7282
   2-oxopent-4-enoate <=> (2Z)-2-hydroxypenta-2,4-dienoate  (cytosol)

333. RXN-13459
   (2Z)-2-hydroxypenta-2,4-dienoate <=> (3E)-2-oxopent-3-enoate  (cytosol)
   Genes: bin_016_contig15_7366_7566_+

334. 23S rRNA (guanosine2251-2'-O)-methyltransferase
   S-adenosyl-L-methionine + guanosine2251 in 23S rRNA => 2-O-methylguanosine2251 in 23S rRNA + S-adenosyl-L-homocysteine + H+  (cytosol)
   Genes: bin_016_contig53_61721_62476_+

335. MJ0883 (gene name)
   S-adenosyl-L-methionine + a guanine37 in tRNA => an N1-methylguanine37 in tRNA + S-adenosyl-L-homocysteine + H+  (cytosol)
   Genes: bin_016_contig15_6009_6701_+

336. RXN-10016
   autoinducer 2 => (2S,4S)-2-methyl-2,4-dihydroxydihydrofuran-3-one  (cytosol)

337. RXN-10018
   (2S,4S)-2-methyl-2,4-dihydroxydihydrofuran-3-one + H2O => (2S,4S)-2-methyl-2,3,3,4-tetrahydroxytetrahydrofuran  (cytosol)

338. RXN-22605
   (S)-lactate + H+ => (S)-lactic acid  (cytosol)

339. rxn13771
   2 NADH + 2 H+ + dioxygen => 2 NAD+ + 2 H2O  (cytosol)
   Genes: bin_016_contig64_52545_53888_+

340. RXN-21219
   bleomycin B2 + H2O => deamido-bleomycin B2 + ammonium  (cytosol)
   Genes: bin_016_contig53_50761_52101_-

341. RXN-21220
   bleomycin A2 + H2O => deamido-bleomycin A2 + ammonium  (cytosol)
   Genes: bin_016_contig53_50761_52101_-

342. NADH dehydrogenase (ubiquinone-8 )
   a ubiquinone + NADH + H+ => a ubiquinol + NAD+  (cytosol)

343. N-formyl-L-methionylaminoacyl-tRNA amidohydrolase
   H2O + an N-formyl-L-methionylaminoacyl-tRNA => a L-methionylaminoacyl-tRNA + formate  (cytosol)
   Genes: (bin_016_contig64_4759_5073_-) or (bin_016_contig64_5054_5335_-)

344. Xanthosine-5'-phosphate:ammonia ligase (AMP-forming)
   XMP + ammonia + ATP <=> GMP + AMP + diphosphate + H+  (cytosol)

345. aminopeptidase C (Lactococcus lactis) [4]
   a bleomycin + H2O => a deamido-bleomycin + ammonium  (cytosol)
   Genes: bin_016_contig53_50761_52101_-

346. 5-amino-4-imidazolecarboxamide phosphoribosyltransferase
   5-amino-4-imidazolecarboxyamide + 5-phospho-α-D-ribose 1-diphosphate => 5-amino-1-(5-phospho-D-ribosyl)imidazole-4-carboxamide + diphosphate  (cytosol)
   Genes: bin_016_contig64_45415_45933_+

347. RNase III
   RNase III mRNA processing substrate + 2 H2O => RNase III processing product mRNA + 2 an mRNA fragment  (cytosol)
   Genes: bin_016_contig22_3676_4377_-

348. Pus10
   a uridine55 in tRNA => a pseudouridine55 in tRNA  (cytosol)
   Genes: bin_016_contig40_17672_18577_-

349. PPT-phosphatase
   a [protein]-L-tyrosine phosphate + H2O => phosphate + a [protein]-L-tyrosine  (cytosol)
   Genes: bin_016_contig42_32845_33321_+

350. RXN-19545
   S-(6-hydroxy-4-methylhexan-4-yl)-L-cysteine => 2-aminoprop-2-enoate + 3-methyl-3-sulfanylhexan-1-ol  (cytosol)

351. RXN-22498
   ATP + dZMP => ADP + dZDP  (cytosol)
   Genes: bin_016_contig22_22069_22689_-

352. pyrimidine phosphatase
   5-amino-6-(5-phospho-D-ribitylamino)uracil + H2O <=> 5-amino-6-(D-ribitylamino)uracil + phosphate  (cytosol)
   Genes: (bin_016_contig15_10588_11232_-) or (bin_016_contig15_11255_11419_-)

353. RXN-19547
   felinine + H2O => 3-methyl-3-sulfanylbutan-1-ol + pyruvate + ammonium  (cytosol)
   Genes: (bin_016_contig42_53633_53899_-) or (bin_016_contig42_53358_53636_-) or (bin_016_contig42_53905_54417_-)

354. RXN-13120
   (2Z,4E)-2-hydroxyhexa-2,4-dienedioate <=> (3E)-2-oxohex-3-enedioate  (cytosol)
   Genes: bin_016_contig15_7366_7566_+

355. RXN-20691
   a reduced + NAD+ => an oxidized + NADH + H+  (cytosol)

356. RXN0-5257
   glycerone phosphate + 2 H+ + 2 e- => sn-glycerol 3-phosphate  (cytosol)

357. R4-RXN
   an organic hydroperoxide + NADH + H+ => an alcohol + H2O + NAD+  (cytosol)
   Genes: (bin_016_contig33_47057_47281_-) or (bin_016_contig33_46849_47040_-)

358. RXN-19583
   S-fenclorimyl-L-cysteine + H2O => 6-chloro-2-phenyl-4-sulfanylpyrimidine + pyruvate + ammonium  (cytosol)
   Genes: (bin_016_contig42_53633_53899_-) or (bin_016_contig42_53358_53636_-) or (bin_016_contig42_53905_54417_-)

359. RXN-19584
   S-fenclorimyl-L-cysteine => 2-aminoprop-2-enoate + 6-chloro-2-phenyl-4-sulfanylpyrimidine  (cytosol)

360. RXN-15137
   L-selenocystathionine => 2-aminoprop-2-enoate + seleno-L-homocysteine  (cytosol)

361. RXN-12730
   seleno-L-homocysteine + 5-methyltetrahydropteroyl tri-L-glutamate => L-selenomethionine + tetrahydropteroyl tri-L-glutamate  (cytosol)
   Genes: (bin_016_contig30_11858_12982_+) or (bin_016_contig30_13176_14321_+)

362. nucleoside monophosphate kinase
   GTP + AMP <=> GDP + ADP  (cytosol)
   Genes: (bin_016_contig22_22069_22689_-) or (bin_016_contig38_11008_11691_+) or (bin_016_contig53_75094_75732_+)

363. RXN-19555
   S-(4-hydroxy-2-methylpentan-2-yl)-L-cysteine => 2-aminoprop-2-enoate + 4-methyl-4-sulfanylpentan-2-ol  (cytosol)

364. RXN-20693
   2 glutathione + an organic hydroperoxide => glutathione disulfide + H2O + an alcohol  (cytosol)
   Genes: (bin_016_contig33_47057_47281_-) or (bin_016_contig33_46849_47040_-)

365. 3.4.21.92-RXN
   a protein + ATP + 2 H2O => 2 a peptide + ADP + phosphate + 3 H+  (cytosol)
   Genes: (bin_016_contig44_4792_5556_+) or (bin_016_contig1_26955_27680_-) or (bin_016_contig4_12023_12379_+) or (bin_016_contig1_97649_98242_+)

366. 10-formyltetrahydrofolate:L-methionyl-tRNA N-formyltransferase
   an N10-formyltetrahydrofolate + an L-methionyl-[initiator tRNAMet] <=> a tetrahydrofolate + an N-formyl-L-methionyl-[initiator tRNAmet] + H+  (cytosol)
   Genes: bin_016_contig22_17155_18105_-

367. RXN-22913
   2-dehydropantoate + NADH + H+ => (S)-pantoate + NAD+  (cytosol)
   Genes: (bin_016_contig64_63071_64024_-) or (bin_016_contig53_49722_50711_+)

368. RXN-19554
   S-(5-hydroxypentan-3-yl)-L-cysteine + H2O => 3-sulfanylpentan-1-ol + pyruvate + ammonium  (cytosol)
   Genes: (bin_016_contig42_53633_53899_-) or (bin_016_contig42_53358_53636_-) or (bin_016_contig42_53905_54417_-)

369. RXN-19553
   S-(5-hydroxypentan-3-yl)-L-cysteine => 2-aminoprop-2-enoate + 3-sulfanylpentan-1-ol  (cytosol)

370. myo-Inositol 1-phosphate phosphahydrolase
   H2O + 1D-myo-inositol 1-monophosphate => myo-inositol + phosphate  (cytosol)
   Genes: (bin_016_contig64_11115_11429_+) or (bin_016_contig64_11426_11887_+)

371. myo-Inositol:NAD+ 2-oxidoreductase
   myo-inositol + NAD+ <=> scyllo-inosose + NADH + H+  (cytosol)
   Genes: (bin_016_contig56_21542_22030_-) or (bin_016_contig56_21031_21477_-)

372. dihydropterin deaminase
   7,8-dihydropterin + H2O + H+ <=> 7,8-dihydrolumazine + ammonium  (cytosol)
   Genes: bin_016_contig25_16517_17854_-

373. RXN-10949
   1D-myo-inositol 6-monophosphate + H2O => myo-inositol + phosphate  (cytosol)
   Genes: (bin_016_contig64_11115_11429_+) or (bin_016_contig64_11426_11887_+)

374. RXN-10953
   1D-myo-inositol 5-monophosphate + H2O => myo-inositol + phosphate  (cytosol)
   Genes: (bin_016_contig64_11115_11429_+) or (bin_016_contig64_11426_11887_+)

375. S-alkyl-L-cysteinase
   an S-alkyl-L-cysteine + H2O => an alkyl-thiol + pyruvate + ammonium  (cytosol)
   Genes: (bin_016_contig42_53633_53899_-) or (bin_016_contig42_53358_53636_-) or (bin_016_contig42_53905_54417_-)

376. 1D-chiro-inositol:NAD+ oxidoreductase
   1D-chiro-inositol + NAD+ <=> 1-keto-D-chiro-inositol + NADH + H+  (cytosol)
   Genes: (bin_016_contig56_21542_22030_-) or (bin_016_contig56_21031_21477_-)

377. RXN-15577
   an S-alkyl-L-cysteine => an alkyl-thiol + 2-aminoprop-2-enoate  (cytosol)

378. myo-Inositol 1-phosphate phosphahydrolase
   a myo-inositol monophosphate + H2O => myo-inositol + phosphate  (cytosol)
   Genes: (bin_016_contig64_11115_11429_+) or (bin_016_contig64_11426_11887_+)

379. RXN-22715
   D-erythrose 4-phosphate <=> D-threose 4-phosphate  (cytosol)
   Genes: bin_016_contig22_11569_12222_-

380. ADPribose ribophosphohydrolase
   ADP-D-ribose + H2O => AMP + D-ribofuranose 5-phosphate + 2 H+  (cytosol)
   Genes: bin_016_contig19_14532_15095_-

381. RXN-19560
   S-benzyl-L-cysteine + H2O => benzyl thiol + pyruvate + ammonium  (cytosol)
   Genes: (bin_016_contig42_53633_53899_-) or (bin_016_contig42_53358_53636_-) or (bin_016_contig42_53905_54417_-)

382. X-Pro dipeptidase
   a dipeptide with a C-terminal L-proline + H2O => a proteinogenic amino acid + L-proline  (cytosol)
   Genes: (bin_016_contig50_4345_4665_+) or (bin_016_contig22_31703_32494_-) or (bin_016_contig1_124586_125230_+) or (bin_016_contig50_4686_5441_+)

383. L-Proline:NAD+ 5-oxidoreductase
   L-proline + NAD(P)+ <=> (S)-1-pyrroline-5-carboxylate + NAD(P)H + 2 H+  (cytosol)
   Genes: bin_016_contig53_32139_32882_+

384. L-glutamate 5-semialdehyde dehydratase (spontaneous)
   H+ + H2O + (S)-1-pyrroline-5-carboxylate <=> L-glutamate-5-semialdehyde  (cytosol)

385. FMN reductase (NADPH)
   FMN + NAD(P)H + 2 H+ => FMNH2 + NAD(P)+  (cytosol)
   Genes: bin_016_contig35_52795_53031_+

386. FMN reductase (NADPH)
   FMNH2 + NADP+ <=> FMN + NADPH + 2 H+  (cytosol)
   Genes: bin_016_contig35_52795_53031_+

387. FMNH2:NAD+ oxidoreductase
   FMN + NADH + 2 H+ => FMNH2 + NAD+  (cytosol)

388. NAD(P)H dehydrogenase (quinone)
   a quinone + NAD(P)H + H+ <=> a quinol + NAD(P)+  (cytosol)
   Genes: bin_016_contig21_2524_3726_-

389. NAD(P)H dehydrogenase (plastoquinone)
   a plastoquinone + NAD(P)H + H+ <=> a plastoquinol + NAD(P)+  (cytosol)
   Genes: bin_016_contig21_2524_3726_-

390. RXN-16333
   NAD(P)+ + H+ + 2 e- => NAD(P)H  (cytosol)

391. protein-disulfide reductase (NAD(P))
   a protein with a disulfide bond + NAD(P)H + H+ => a protein with reduced L-cysteine residues + NAD(P)+  (cytosol)
   Genes: (bin_016_contig33_3280_3591_-) or (bin_016_contig55_44473_44793_-)

392. protein-disulfide reductase
   a [disulfide-bond carrier protein] carrying a disulfide bond + a protein with reduced L-cysteine residues => a [disulfide-bond carrier protein] with reduced L-cysteine residues + a protein with a disulfide bond  (cytosol)
   Genes: (bin_016_contig33_3280_3591_-) or (bin_016_contig55_44473_44793_-)

393. NAD(P)H dehydrogenase (quinone)
   NAD(P)H + phylloquinone + H+ => NAD(P)+ + phylloquinol  (cytosol)
   Genes: bin_016_contig21_2524_3726_-

394. NAD(P)H dehydrogenase (quinone)
   an electron-transfer quinone + NAD(P)H + H+ => an electron-transfer quinol + NAD(P)+  (cytosol)
   Genes: bin_016_contig21_2524_3726_-

395. RXN66-546
   NAD(P)H + (3R,5S)-3-hydroxy-1-pyrroline-5-carboxylate + 2 H+ => trans-4-hydroxy-L-proline + NAD(P)+  (cytosol)
   Genes: bin_016_contig53_32139_32882_+

396. RXN-10949
   1D-myo-inositol 2-monophosphate + H2O => myo-inositol + phosphate  (cytosol)
   Genes: (bin_016_contig64_11115_11429_+) or (bin_016_contig64_11426_11887_+)

397. RXN-19559
   S-benzyl-L-cysteine => 2-aminoprop-2-enoate + benzyl thiol  (cytosol)

398. myo-Inositol 4-phosphate phosphahydrolase
   1D-myo-inositol 4-monophosphate + H2O => myo-inositol + phosphate  (cytosol)
   Genes: (bin_016_contig64_11115_11429_+) or (bin_016_contig64_11426_11887_+)

399. RXN-20894
   ampicillin + H2O => (4S)-2-[(S)-[(2R)-2-amino-2-phenylacetamido](carboxylato)methyl]-5,5-dimethyl-1,3-thiazolidine-4-carboxylate + H+  (cytosol)
   Genes: bin_016_contig53_47755_48729_+

400. RXN-19550
   S-(1-hydroxyhexan-3-yl)-L-cysteine + H2O => 3-sulfanylhexan-1-ol + pyruvate + ammonium  (cytosol)
   Genes: (bin_016_contig42_53633_53899_-) or (bin_016_contig42_53358_53636_-) or (bin_016_contig42_53905_54417_-)

401. RXN-20690
   a [lipoyl-carrier protein]-N6-[(R)-dihydrolipoyl]-L-lysine + an organic hydroperoxide => a [lipoyl-carrier protein]-N6-[(R)-lipoyl]-L-lysine + H2O + an alcohol  (cytosol)
   Genes: (bin_016_contig33_47057_47281_-) or (bin_016_contig33_46849_47040_-)

402. ampicillinase
   a β-lactam + H2O => a substituted β-amino acid + H+  (cytosol)
   Genes: bin_016_contig53_47755_48729_+

403. RXN-19548
   S-(1-hydroxyhexan-3-yl)-L-cysteine => 2-aminoprop-2-enoate + 3-sulfanylhexan-1-ol  (cytosol)

404. RXN-19556
   S-(4-hydroxy-2-methylpentan-2-yl)-L-cysteine + H2O => 4-methyl-4-sulfanylpentan-2-ol + pyruvate + ammonium  (cytosol)
   Genes: (bin_016_contig42_53633_53899_-) or (bin_016_contig42_53358_53636_-) or (bin_016_contig42_53905_54417_-)

405. NAD(P)H dehydrogenase (quinone)
   H+ [extracellular] + NADH [extracellular] + a plastoquinone [cytosol] => NAD+ [extracellular] + a plastoquinol [cytosol]
   Genes: bin_016_contig21_2524_3726_-

406. RXN0-5259
   an electron-transfer quinone + 2 H+ + 2 e- => an electron-transfer quinol  (cytosol)

407. alpha-D-Glucose 1-epimerase
   α-D-glucopyranose <=> β-D-glucopyranose  (cytosol)
   Genes: (bin_016_contig38_33941_34177_+) or (bin_016_contig38_33348_33926_+)

408. L-cysteine-S-conjugate thiol-lyase (deaminating)
   an L-cysteine-S-conjugate + H2O => a thiol + pyruvate + ammonium  (cytosol)
   Genes: (bin_016_contig42_53633_53899_-) or (bin_016_contig42_53358_53636_-) or (bin_016_contig42_53905_54417_-)

409. RXN-12648
   a plastoquinone [cytosol] + 2 e- [cytosol] + 2 H+ [extracellular] => a plastoquinol [cytosol]

410. RXN-21238
   NAD+ [extracellular] + H+ [extracellular] + 2 e- [cytosol] => NADH [extracellular]

411. GTP 7,8-8,9-dihydrolase (pyrophosphate-forming)
   4 H2O + GTP => 3 H+ + 2 phosphate + 2,5-diamino-6-(5-phospho-D-ribosylamino)pyrimidin-4(3H)-one + formate  (cytosol)
   Genes: (bin_016_contig56_1_417_+) or (bin_016_contig56_430_681_+)

412. RXN-15131
   L-cystathionine => 2-aminoprop-2-enoate + L-homocysteine  (cytosol)

413. RXN-21538
   methylcob(III)alamin-[methionine synthase] + L-homocysteine => cob(I)alamin-[methionine synthase] + L-methionine + H+  (cytosol)

414. RXN0-7187
   L-methionine + hydrogen peroxide => L-methionine-(S)-S-oxide + H2O  (cytosol)

415. L-methionine S-oxide reductase (H2O2)
   L-methionine + hydrogen peroxide => L-methionine S-oxide + H2O  (cytosol)

416. RXN0-7188
   L-methionine + hydrogen peroxide => L-methionine-(R)-S-oxide + H2O  (cytosol)

417. RXN-21539
   a 5-methyltetrahydrofolate + cob(I)alamin-[methionine synthase] + H+ => a tetrahydrofolate + methylcob(III)alamin-[methionine synthase]  (cytosol)

418. L-homocysteine hydrogen-sulfide-lyase
   L-homocysteine => hydrogen sulfide + (2Z)-2-aminobut-2-enoate + H+  (cytosol)

419. L-Homocysteine hydrogen-sulfide-lyase (deaminating)
   H2O + L-homocysteine => hydrogen sulfide + 2-oxobutanoate + ammonium  (cytosol)
   Genes: (bin_016_contig42_53358_53636_-) or (bin_016_contig42_53633_53899_-) or (bin_016_contig42_53905_54417_-)

420. RXN-19562
   S-ethyl-L-cysteine + H2O => ethanethiol + pyruvate + ammonium  (cytosol)
   Genes: (bin_016_contig42_53633_53899_-) or (bin_016_contig42_53358_53636_-) or (bin_016_contig42_53905_54417_-)

421. RXN-18357
   a folate + NADPH + H+ => a 7,8-dihydrofolate + NADP+  (cytosol)
   Genes: bin_016_contig38_22427_22918_+

422. RXN-19561
   S-ethyl-L-cysteine => 2-aminoprop-2-enoate + ethanethiol  (cytosol)

423. Nicotinate D-ribonucleotide:pyrophosphate phosphoribosyltransferase
   nicotinate + 5-phospho-α-D-ribose 1-diphosphate + ATP + H2O => β-nicotinate D-ribonucleotide + diphosphate + ADP + phosphate  (cytosol)
   Genes: (bin_016_contig53_34880_36346_+) or (bin_016_contig60_12854_14272_-)

424. Selenocystathionine L-homocysteine-lyase (deaminating)
   L-selenocystathionine + H2O => seleno-L-homocysteine + pyruvate + ammonium  (cytosol)
   Genes: (bin_016_contig42_53633_53899_-) or (bin_016_contig42_53358_53636_-) or (bin_016_contig42_53905_54417_-)

425. Dihydrofolate:NADP+ oxidoreductase
   folate + NADPH + H+ => 7,8-dihydrofolate monoglutamate + NADP+  (cytosol)
   Genes: bin_016_contig38_22427_22918_+

426. 5,6,7,8-Tetrahydrofolate:NADP+ oxidoreductase
   7,8-dihydrofolate monoglutamate + NADPH + H+ => 5,6,7,8-tetrahydrofolate + NADP+  (cytosol)
   Genes: bin_016_contig38_22427_22918_+

427. RXN-19552
   S-(4-hydroxy-3-methylbutan-2-yl)-L-cysteine + H2O => 2-methyl-3-sulfanylbutan-1-ol + pyruvate + ammonium  (cytosol)
   Genes: (bin_016_contig42_53633_53899_-) or (bin_016_contig42_53358_53636_-) or (bin_016_contig42_53905_54417_-)

428. RXN-19551
   S-(4-hydroxy-3-methylbutan-2-yl)-L-cysteine => 2-aminoprop-2-enoate + 2-methyl-3-sulfanylbutan-1-ol  (cytosol)

429. RXN-18435
   a 7,8-dihydro-8-oxoguanine in DNA + H2O => 7,8-dihydro-8-oxoguanine + a 5'-phospho-[DNA] + a [DNA]-nucleotide-3'-phosphate + 4-oxo-2-pentenal + 2 H+  (cytosol)
   Genes: bin_016_contig55_37494_38339_-

430. RXN-14517
   S-adenosyl-L-methionine + guanine37 in tRNAPhe => an N1-methylguanine37 in tRNAPhe + S-adenosyl-L-homocysteine + H+  (cytosol)
   Genes: bin_016_contig15_6009_6701_+

431. RXN-18212
   L-djenkolate + H2O => S-(sulfanylmethyl)-L-cysteine + pyruvate + ammonium  (cytosol)
   Genes: (bin_016_contig42_53633_53899_-) or (bin_016_contig42_53358_53636_-) or (bin_016_contig42_53905_54417_-)

432. 2,6-diamino-4-hydroxy-5(N-methyl)formamidopyrimidine-DNA glycosylase
   a ring-opened 7-methylguanine in DNA + H2O => 2,6-diamino-4-hydroxy-5-(N-methyl)formamidopyrimidine + a 5'-phospho-[DNA] + a [DNA]-nucleotide-3'-phosphate + 4-oxo-2-pentenal + 2 H+  (cytosol)
   Genes: bin_016_contig55_37494_38339_-

433. RXN-19582
   L-djenkolate => S-(sulfanylmethyl)-L-cysteine + 2-aminoprop-2-enoate  (cytosol)

434. RXN-19558
   S-(4-oxo-2-methylpentan-2-yl)-L-cysteine + H2O => 4-methyl-4-sulfanylpentan-2-one + pyruvate + ammonium  (cytosol)
   Genes: (bin_016_contig42_53358_53636_-) or (bin_016_contig42_53633_53899_-) or (bin_016_contig42_53905_54417_-)

435. 16S rRNA (guanine966-N2)-methyltransferase
   S-adenosyl-L-methionine + a guanine966 in 16S rRNA => S-adenosyl-L-homocysteine + an N2-methylguanine966 in 16S rRNA + H+  (cytosol)
   Genes: bin_016_contig64_19839_20402_+

436. RXN-19557
   S-(4-oxo-2-methylpentan-2-yl)-L-cysteine => 2-aminoprop-2-enoate + 4-methyl-4-sulfanylpentan-2-one  (cytosol)

437. RXN-14461
   FAD + a [protein]-L-threonine => a [protein]-FMN-L-threonine + AMP  (cytosol)
   Genes: bin_016_contig35_6507_7058_-

438. 2-Phosphoglycolate phosphohydrolase
   H2O + 2-phosphoglycolate => glycolate + phosphate  (cytosol)
   Genes: bin_016_contig60_22662_23072_-

439. (S)-2-Hydroxy-acid:oxygen 2-oxidoreductase
   glycolate + dioxygen => glyoxylate + hydrogen peroxide  (cytosol)
   Genes: (bin_016_contig60_18713_19459_-) or (bin_016_contig60_18336_18716_-) or (bin_016_contig60_18089_18400_-)

440. RXN-11028
   UDP-N-acetyl-α-D-muramoyl-L-alanyl-γ-D-glutamyl-meso-2,6-diaminopimeloyl-D-alanyl-D-alanine + trans,octacis-decaprenyl phosphate => Mur2Ac(oyl-L-Ala-γ-D-Glu-DAP-D-Ala-D-Ala)-PP-Dec + UMP  (cytosol)
   Genes: bin_016_contig19_28014_28811_-

441. RXN-11029
   Mur2Ac(oyl-L-Ala-γ-D-Glu-DAP-D-Ala-D-Ala)-PP-Dec + UDP-N-acetyl-α-D-glucosamine <=> H+ + {β-D-GlcNAc-(1→4)-3-O-[L-Ala-γ-D-Glu-DAP-D-Ala-D-Ala]-Mur2Ac}-PP-Dec + UDP  (cytosol)
   Genes: bin_016_contig19_25530_26621_-

442. RXN-20868
   ATP [cytosol] + an oligomycin [cytosol] + H2O [cytosol] => ADP [cytosol] + phosphate [cytosol] + an oligomycin [extracellular]
   Genes: bin_016_contig35_24967_26742_+

443. adenylate cyclase
   ATP => cyclic-AMP + diphosphate  (cytosol)
   Genes: (bin_016_contig1_73341_74684_-) or (bin_016_contig1_74693_74920_-)

444. N,N-dimethyl-1,4-phenylenediamine, aniline:NADP+ oxidoreductase
   4-dimethylaminophenylazobenzene + 2 NADPH + 2 H+ => N,N-dimethyl-1,4-phenylenediamine + aniline + 2 NADP+  (cytosol)
   Genes: bin_016_contig35_52795_53031_+

445. RXN-15047
   a deoxyribonucleic acid + H2O => a deoxyribonucleic acid + a 2'-deoxyribonucleoside 3'-monophosphate  (cytosol)
   Genes: (bin_016_contig62_10544_12286_+) or (bin_016_contig62_12318_12485_+) or (bin_016_contig62_12506_12940_+)

446. RXN-20927
   a 2'-deoxyribonucleoside 5'-triphosphate + a deoxyribonucleic acid => a deoxyribonucleic acid + 2 phosphate  (cytosol)
   Genes: (bin_016_contig54_1340_1690_-) or (bin_016_contig40_24712_24936_-) or (bin_016_contig5_19473_20495_+) or (bin_016_contig40_25908_26279_-) or (bin_016_contig40_25011_25334_-) or (bin_016_contig33_14415_15542_-) or (bin_016_contig53_72362_73861_+) or (bin_016_contig40_24413_24682_-) or (bin_016_contig55_38365_40722_-) or (bin_016_contig54_799_1329_-) or (bin_016_contig1_79703_80236_+) or (bin_016_contig40_23968_24372_-) or (bin_016_contig5_21184_22002_+) or (bin_016_contig64_25850_26488_+) or (bin_016_contig40_25634_25861_-) or (bin_016_contig40_27594_28265_-) or (bin_016_contig40_26322_26726_-) or (bin_016_contig40_26951_27601_-) or (bin_016_contig40_26744_26923_-) or (bin_016_contig64_25444_25674_+) or (bin_016_contig53_72151_72507_+) or (bin_016_contig5_20732_21166_+) or (bin_016_contig53_76103_77122_+) or (bin_016_contig40_25219_25797_-)

447. DNA-DIRECTED-DNA-POLYMERASE-RXN
   a 2'-deoxyribonucleoside 5'-triphosphate + a deoxyribonucleic acid => diphosphate + a deoxyribonucleic acid  (cytosol)
   Genes: (bin_016_contig54_1340_1690_-) or (bin_016_contig40_24712_24936_-) or (bin_016_contig5_19473_20495_+) or (bin_016_contig40_25908_26279_-) or (bin_016_contig40_25011_25334_-) or (bin_016_contig33_14415_15542_-) or (bin_016_contig53_72362_73861_+) or (bin_016_contig40_24413_24682_-) or (bin_016_contig55_38365_40722_-) or (bin_016_contig54_799_1329_-) or (bin_016_contig1_79703_80236_+) or (bin_016_contig40_23968_24372_-) or (bin_016_contig5_21184_22002_+) or (bin_016_contig64_25850_26488_+) or (bin_016_contig40_25634_25861_-) or (bin_016_contig40_27594_28265_-) or (bin_016_contig40_26322_26726_-) or (bin_016_contig40_26951_27601_-) or (bin_016_contig40_26744_26923_-) or (bin_016_contig64_25444_25674_+) or (bin_016_contig53_72151_72507_+) or (bin_016_contig5_20732_21166_+) or (bin_016_contig53_76103_77122_+) or (bin_016_contig40_25219_25797_-)

448. 3-Phospho-D-glycerate:NAD+ 2-oxidoreductase
   3-phospho-D-glycerate + NAD+ <=> H+ + 3-phosphooxypyruvate + NADH  (cytosol)
   Genes: (bin_016_contig48_903_1220_+) or (bin_016_contig48_254_865_+)

449. 2.7.11.13-RXN
   ATP + a [protein]-(L-serine/L-threonine) => ADP + a [protein] (L-serine/L-threonine) phosphate + H+  (cytosol)
   Genes: (bin_016_contig22_14162_15040_-) or (bin_016_contig22_13308_13733_-) or (bin_016_contig22_13815_14165_-)

450. 3-hydroxy 3-methylglutaryl coenzymeA reductase phosphatase
   a [protein] (L-serine/L-threonine) phosphate + H2O => a [protein]-(L-serine/L-threonine) + phosphate  (cytosol)
   Genes: bin_016_contig22_15037_15783_-

451. 2.7.13.3-RXN
   a [protein]-L-histidine + ATP => a [protein]-N-phospho-L-histidine + ADP + H+  (cytosol)
   Genes: bin_016_contig55_22386_23879_-

452. RXN-15164
   an [HPr protein]-Nπ-phospho-L-histidine [cytosol] + α-D-mannopyranose [extracellular] => α-D-mannopyranose 6-phosphate [cytosol] + an [HPr]-L-histidine [cytosol]
   Genes: (bin_016_contig46_24766_25185_-) or (bin_016_contig46_24306_24728_-)

453. phosphoenolpyruvate sugar phosphotransferase enzyme I
   phosphoenolpyruvate + an [HPr]-L-histidine => pyruvate + an [HPr protein]-Nπ-phospho-L-histidine  (cytosol)
   Genes: bin_016_contig23_16624_18348_+

454. RXN-15087
   an [HPr protein]-Nπ-phospho-L-histidine [cytosol] + D-mannose [extracellular] => D-mannose 6-phosphate [cytosol] + an [HPr]-L-histidine [cytosol]
   Genes: (bin_016_contig46_24766_25185_-) or (bin_016_contig46_24306_24728_-)

455. RXN-17355
   a [PTS enzyme I]-Nπ-phospho-L-histidine + an [HPr]-L-histidine => a [PTS enzyme I]-L-histidine + an [HPr protein]-Nπ-phospho-L-histidine  (cytosol)

456. RXN-15162
   an [HPr protein]-Nπ-phospho-L-histidine [cytosol] + aldehydo-D-mannose [extracellular] => aldehydo-D-mannose 6-phosphate [cytosol] + an [HPr]-L-histidine [cytosol]
   Genes: (bin_016_contig46_24766_25185_-) or (bin_016_contig46_24306_24728_-)

457. RXN-15165
   an [HPr protein]-Nπ-phospho-L-histidine [cytosol] + β-D-mannopyranose [extracellular] => β-D-mannopyranose 6-phosphate [cytosol] + an [HPr]-L-histidine [cytosol]
   Genes: (bin_016_contig46_24766_25185_-) or (bin_016_contig46_24306_24728_-)

458. RXN-14815
   α-D-mannopyranose 6-phosphate <=> β-D-mannopyranose 6-phosphate  (cytosol)

459. D-glucosamine transport via PEP:Pyr PTS
   an [HPr protein]-Nπ-phospho-L-histidine [cytosol] + D-glucosamine [extracellular] => D-glucosamine 6-phosphate [cytosol] + an [HPr]-L-histidine [cytosol]
   Genes: (bin_016_contig46_24766_25185_-) or (bin_016_contig46_24306_24728_-)

460. RXN-16424
   a phosphorylated phosphoglucosamine mutase + D-glucosamine 6-phosphate <=> glucosamine 1,6-diphosphate + a phosphoglucosamine mutase  (cytosol)

461. RXN0-7139
   glucosamine 1,6-diphosphate + a phosphoglucosamine mutase <=> α-D-glucosamine 1-phosphate + a phosphorylated phosphoglucosamine mutase  (cytosol)

462. RXN-17354
   phosphoenolpyruvate + a [PTS enzyme I]-L-histidine => pyruvate + a [PTS enzyme I]-Nπ-phospho-L-histidine  (cytosol)

463. RXN0-748
   dGDP + an oxidized NrdH glutaredoxin-like protein + H2O <=> GDP + a reduced NrdH glutaredoxin-like protein  (cytosol)
   Genes: (bin_016_contig35_39942_41438_+) or (bin_016_contig53_69906_70175_-) or (bin_016_contig53_67000_67974_-) or (bin_016_contig53_67995_68684_-) or (bin_016_contig35_42520_42984_+) or (bin_016_contig35_42059_42523_+) or (bin_016_contig53_68704_69612_-) or (bin_016_contig53_69671_69877_-) or (bin_016_contig35_41450_41953_+) or (bin_016_contig35_42999_43949_+)

464. RXN0-722
   UDP + a reduced NrdH glutaredoxin-like protein => dUDP + an oxidized NrdH glutaredoxin-like protein + H2O  (cytosol)
   Genes: (bin_016_contig35_39942_41438_+) or (bin_016_contig53_67000_67974_-) or (bin_016_contig53_69906_70175_-) or (bin_016_contig53_67995_68684_-) or (bin_016_contig35_42520_42984_+) or (bin_016_contig35_42059_42523_+) or (bin_016_contig53_68704_69612_-) or (bin_016_contig53_69671_69877_-) or (bin_016_contig35_41450_41953_+) or (bin_016_contig35_42999_43949_+)

465. RXN0-747
   dADP + an oxidized NrdH glutaredoxin-like protein + H2O <=> ADP + a reduced NrdH glutaredoxin-like protein  (cytosol)
   Genes: (bin_016_contig35_39942_41438_+) or (bin_016_contig53_69906_70175_-) or (bin_016_contig53_67000_67974_-) or (bin_016_contig53_67995_68684_-) or (bin_016_contig35_42520_42984_+) or (bin_016_contig35_42059_42523_+) or (bin_016_contig53_68704_69612_-) or (bin_016_contig53_69671_69877_-) or (bin_016_contig35_41450_41953_+) or (bin_016_contig35_42999_43949_+)

466. RIBONUCLEOSIDE-DIP-REDUCTII-RXN
   dCDP + an oxidized NrdH glutaredoxin-like protein + H2O <=> CDP + a reduced NrdH glutaredoxin-like protein  (cytosol)
   Genes: (bin_016_contig35_39942_41438_+) or (bin_016_contig53_69906_70175_-) or (bin_016_contig53_67000_67974_-) or (bin_016_contig53_67995_68684_-) or (bin_016_contig35_42520_42984_+) or (bin_016_contig35_42059_42523_+) or (bin_016_contig53_68704_69612_-) or (bin_016_contig53_69671_69877_-) or (bin_016_contig35_41450_41953_+) or (bin_016_contig35_42999_43949_+)

467. DNA-DIRECTED-RNA-POLYMERASE-RXN
   a nucleoside triphosphate + a ribonucleic acid => diphosphate + a ribonucleic acid  (cytosol)
   Genes: bin_016_contig22_21863_22072_-

468. RXN1YI0-14
   succinate [extracellular] + a plastoquinone [cytosol] => fumarate [extracellular] + a plastoquinol [cytosol]
   Genes: (bin_016_contig64_50956_51999_+) or (bin_016_contig64_51974_52348_+) or (bin_016_contig35_2133_2465_-) or (bin_016_contig35_46434_47927_+) or (bin_016_contig35_4253_4561_-) or (bin_016_contig35_2754_4256_-)

469. RXN1YI0-24
   fumarate [extracellular] + 2 H+ [extracellular] + 2 e- [cytosol] => succinate [extracellular]

470. MALTODEXGLUCOSID-RXN
   a (1→4)-α-D-glucan + H2O => a (1→4)-α-D-glucan + D-glucopyranose  (cytosol)
   Genes: (bin_016_contig25_26028_26327_-) or (bin_016_contig25_25394_25888_-) or (bin_016_contig25_26366_27085_-)

471. RXN-15509
   a [protein]-L-histidine + 2,3-diphospho-D-glycerate <=> a [protein]-Nπ-phospho-L-histidine + 2/3-phospho-D-glycerate  (cytosol)

472. RXN-15512
   a [protein]-Nπ-phospho-L-histidine + 2/3-phospho-D-glycerate <=> a [protein]-L-histidine + 2,3-diphospho-D-glycerate  (cytosol)

473. RXN-15510
   a [protein]-Nπ-phospho-L-histidine + 2-phospho-D-glycerate <=> a [protein]-L-histidine + 2,3-diphospho-D-glycerate  (cytosol)

474. RXN-15511
   a [protein]-L-histidine + 2,3-diphospho-D-glycerate <=> a [protein]-Nπ-phospho-L-histidine + 3-phospho-D-glycerate  (cytosol)

475. 3.1.11.2-RXN
   a [DNA]-3'-hydroxyl + H2O => a [DNA]-3'-hydroxyl + a 2'-deoxyribonucleoside 5'-monophosphate  (cytosol)
   Genes: bin_016_contig1_78841_79230_+

476. RXN-16997
   a phosphorylated phosphoglucomutase + α-D-glucopyranose 1-phosphate <=> α-D-glucose 1,6-bisphosphate + a phosphoglucomutase  (cytosol)

477. RXN-16998
   α-D-glucose 1,6-bisphosphate + a phosphoglucomutase <=> D-glucopyranose 6-phosphate + a phosphorylated phosphoglucomutase  (cytosol)